# Metabolic pathways - Drosophila mojavensis (part 5 of 9)
KEGG pathway dmo01100
Organism: Drosophila mojavensis (Eukaryotes > Animals > Insects > Diptera)
Genes are placed on KEGG's reference pathway by orthology. The organism may not use every step.

Molybdenum cofactor biosynthesis, GTP => molybdenum cofactor (module M00880, partly present):
Step 4: Molybdopterin <=> Adenylated molybdopterin. ATP + Molybdopterin <=> Diphosphate + Adenylated molybdopterin (R09726, EC 2.7.7.75). Catalysed by gephyrin: Dmoj_GI21428.
Step 5: Adenylated molybdopterin <=> Molybdoenzyme molybdenum cofactor. Adenylated molybdopterin + Molybdate <=> Molybdoenzyme molybdenum cofactor + AMP + H2O (R09735, EC 2.10.1.1). Catalysed by gephyrin: Dmoj_GI21428.

CMP-Neu5Ac/Neu5Gc biosynthesis, animals, UDP-GlcNAc => CMP-Neu5Ac => CMP-Neu5Gc (module M00955, partly present):
Step 1: UDP-N-acetyl-alpha-D-glucosamine <=> N-Acetyl-D-mannosamine. Reaction R00414. No gene is listed for this step.
Step 2: N-Acetyl-D-mannosamine <=> N-Acetyl-D-mannosamine 6-phosphate. Reaction R02705. No gene is listed for this step.
Step 3: N-Acetyl-D-mannosamine 6-phosphate <=> N-Acetylneuraminate 9-phosphate. N-Acetylneuraminate 9-phosphate + Orthophosphate <=> N-Acetyl-D-mannosamine 6-phosphate + Phosphoenolpyruvate + H2O (R04435, EC 2.5.1.56, 2.5.1.57). Catalysed by sialic acid synthase: Dmoj_GI24828.
Step 4: N-Acetylneuraminate 9-phosphate <=> N-Acetylneuraminate. N-Acetylneuraminate 9-phosphate + H2O <=> N-Acetylneuraminate + Orthophosphate (R01805, EC 3.1.3.29). Catalysed by N-acylneuraminate-9-phosphatase: Dmoj_GI16391.
Step 5: N-Acetylneuraminate <=> CMP-N-acetylneuraminate. CTP + N-Acetylneuraminate <=> Diphosphate + CMP-N-acetylneuraminate (R01117, EC 2.7.7.43). Catalysed by N-acylneuraminate/3-deoxy-D-glycero-D-galacto-nononate cytidylyltransferase: Dmoj_GI13380.
Step 6: CMP-N-acetylneuraminate <=> CMP-N-glycoloylneuraminate. Reaction R01115. No gene is listed for this step.

Inositol phosphate metabolism, Ins(1,3,4)P3 => phytate (module M00132, partly present):
Step 1: 1D-myo-Inositol 1,3,4-trisphosphate <=> 1D-myo-Inositol 1,3,4,6-tetrakisphosphate. Reaction R03429. No gene is listed for this step.
Step 2: 1D-myo-Inositol 1,3,4,6-tetrakisphosphate <=> 1D-myo-Inositol 1,3,4,5,6-pentakisphosphate. ATP + 1D-myo-Inositol 1,3,4,6-tetrakisphosphate <=> ADP + 1D-myo-Inositol 1,3,4,5,6-pentakisphosphate (R03478, EC 2.7.1.140). Catalysed by inositol-polyphosphate multikinase: Dmoj_GI18022.
Step 3: 1D-myo-Inositol 1,3,4,5,6-pentakisphosphate <=> Phytic acid. Phytic acid + ADP <=> 1D-myo-Inositol 1,3,4,5,6-pentakisphosphate + ATP (R05202, EC 2.7.1.158). Catalysed by inositol-pentakisphosphate 2-kinase: Dmoj_GI19706.

Melatonin biosynthesis, animals, tryptophan => serotonin => melatonin (module M00037, partly present):
Step 1: L-Tryptophan <=> 5-Hydroxy-L-tryptophan. Tetrahydrobiopterin + L-Tryptophan + Oxygen <=> 5-Hydroxy-L-tryptophan + Dihydrobiopterin + H2O (R01814, EC 1.14.16.4). Catalysed by tryptophan 5-monooxygenase: Dmoj_GI12709.
Step 2: 5-Hydroxy-L-tryptophan <=> Serotonin. 5-Hydroxy-L-tryptophan <=> Serotonin + CO2 (R02701, EC 4.1.1.28). Catalysed by aromatic-L-amino-acid/L-tryptophan decarboxylase: Dmoj_GI17235.
Step 3: Serotonin <=> N-Acetylserotonin. Reaction R02911. No gene is listed for this step.
Step 4: N-Acetylserotonin <=> Melatonin. Reaction R03130. No gene is listed for this step.

Sulfoglycolipids biosynthesis, ceramide/1-alkyl-2-acylglycerol => sulfatide/seminolipid (module M00067, partly present):
Step 1: N-Acylsphingosine <=> Galactosylceramide. UDP-alpha-D-galactose + N-Acylsphingosine <=> UDP + Galactosylceramide (R01500, EC 2.4.1.47). Catalysed by ceramide galactosyltransferase: Dmoj_GI11922.
Step 2: Galactosylceramide <=> Sulfatide. Reaction R04017. No gene is listed for this step.
Step 3: New starting compound: 1-Alkyl-2-acylglycerol <=> Galactosyl-1-alkyl-2-acylglycerol. 1-Alkyl-2-acylglycerol + UDP-alpha-D-galactose <=> Galactosyl-1-alkyl-2-acylglycerol + UDP (R10804, EC 2.4.1.47). Catalysed by ceramide galactosyltransferase: Dmoj_GI11922.
Step 4: Galactosyl-1-alkyl-2-acylglycerol <=> Seminolipid. Reaction R10805. No gene is listed for this step.

Phosphatidylethanolamine (PE) biosynthesis, PA => PS => PE (module M00093, partly present):
Step 1: Phosphatidate <=> CDP-diacylglycerol. CTP + Phosphatidate <=> Diphosphate + CDP-diacylglycerol (R01799, EC 2.7.7.41). Catalysed by phosphatidate cytidylyltransferase: Dmoj_GI13325.
Step 2: CDP-diacylglycerol <=> Phosphatidylserine. Reaction R01800. No gene is listed for this step.
Step 3: Phosphatidylserine <=> Phosphatidylethanolamine. Phosphatidylserine <=> Phosphatidylethanolamine + CO2 (R02055, EC 4.1.1.65). Catalysed by phosphatidylserine decarboxylase: Dmoj_GI24632.

Further reactions:
(25R)-3alpha,7alpha,12alpha-Trihydroxy-5beta-cholestan-26-oyl-CoA <=> (25S)-3alpha,7alpha,12alpha-Trihydroxy-5beta-cholestan-26-oyl-CoA (R08734, EC 5.1.99.4). Catalysed by alpha-methylacyl-CoA racemase: Dmoj_GI19587.
3alpha,7alpha,12alpha-Trihydroxy-5beta-24-oxocholestanoyl-CoA <=> Choloyl-CoA. Propanoyl-CoA + Choloyl-CoA <=> CoA + 3alpha,7alpha,12alpha-Trihydroxy-5beta-24-oxocholestanoyl-CoA (R03719, EC 2.3.1.176). Catalysed by sterol carrier protein 2: Dmoj_GI18118, Dmoj_GI20976.
(25R)-3alpha,7alpha-Dihydroxy-5beta-cholestanoyl-CoA <=> (25S)-3alpha,7alpha-Dihydroxy-5beta-cholestanoyl-CoA (R08739, EC 5.1.99.4). Catalysed by alpha-methylacyl-CoA racemase: Dmoj_GI19587.
3alpha,7alpha-Dihydroxy-5beta-24-oxocholestanoyl-CoA <=> Chenodeoxycholoyl-CoA. Propanoyl-CoA + Chenodeoxycholoyl-CoA <=> CoA + 3alpha,7alpha-Dihydroxy-5beta-24-oxocholestanoyl-CoA (R04811, EC 2.3.1.176). Catalysed by sterol carrier protein 2: Dmoj_GI18118, Dmoj_GI20976.
4,4-Dimethyl-5alpha-cholesta-8,14,24-trien-3beta-ol <=> 14-Demethyllanosterol. 14-Demethyllanosterol + NADP+ <=> 4,4-Dimethyl-5alpha-cholesta-8,14,24-trien-3beta-ol + NADPH + H+ (R05639, EC 1.3.1.70). Catalysed by Delta14-sterol reductase (lamin-B receptor): Dmoj_GI18730.
OPC8-CoA <=> trans-2-Enoyl-OPC8-CoA. OPC8-CoA + FAD <=> trans-2-Enoyl-OPC8-CoA + FADH2 (R07888, EC 1.3.3.6). Catalysed by acyl-CoA oxidase: Dmoj_GI15906, Dmoj_GI17222, Dmoj_GI17496, Dmoj_GI19073, Dmoj_GI19074, Dmoj_GI19075, Dmoj_GI19114.
OPC6-CoA <=> trans-2-Enoyl-OPC6-CoA. OPC6-CoA + FAD <=> trans-2-Enoyl-OPC6-CoA + FADH2 (R07892, EC 1.3.3.6). Catalysed by acyl-CoA oxidase: Dmoj_GI15906, Dmoj_GI17222, Dmoj_GI17496, Dmoj_GI19073, Dmoj_GI19074, Dmoj_GI19075, Dmoj_GI19114.
OPC4-CoA <=> trans-2-Enoyl-OPC4-CoA. OPC4-CoA + FAD <=> trans-2-Enoyl-OPC4-CoA + FADH2 (R07896, EC 1.3.3.6). Catalysed by acyl-CoA oxidase: Dmoj_GI15906, Dmoj_GI17222, Dmoj_GI17496, Dmoj_GI19073, Dmoj_GI19074, Dmoj_GI19075, Dmoj_GI19114.
4-Coumarate <=> p-Coumaroyl-CoA. ATP + 4-Coumarate + CoA <=> AMP + Diphosphate + p-Coumaroyl-CoA (R01616, EC 6.2.1.12). Catalysed by 4-coumarate--CoA ligase: Dmoj_GI15371, Dmoj_GI18712, Dmoj_GI18713, Dmoj_GI18904, Dmoj_GI20460, Dmoj_GI20483, Dmoj_GI21303, Dmoj_GI21314, Dmoj_GI24173.
Pyruvate <=> Oxaloacetate. ATP + Pyruvate + HCO3- <=> ADP + Orthophosphate + Oxaloacetate (R00344, EC 6.4.1.1). Catalysed by pyruvate carboxylase: Dmoj_GI20741, Dmoj_GI20742.
Citrate <=> Acetyl-CoA. ATP + Citrate + CoA <=> ADP + Orthophosphate + Acetyl-CoA + Oxaloacetate (R00352, EC 2.3.3.8). Catalysed by ATP citrate (pro-S)-lyase: Dmoj_GI20417.
2-Oxoglutarate <=> L-Glutamate. L-Glutamate + NADP+ + H2O <=> 2-Oxoglutarate + Ammonia + NADPH + H+ (R00248, EC 1.4.1.3). Catalysed by glutamate dehydrogenase (NAD(P)+): Dmoj_GI23212, Dmoj_GI23213.
D-Erythrose 4-phosphate + Glycerone phosphate <=> Sedoheptulose 1,7-bisphosphate. Sedoheptulose 1,7-bisphosphate <=> Glycerone phosphate + D-Erythrose 4-phosphate (R01829, EC 4.1.2.13). Catalysed by fructose-bisphosphate aldolase, class I: Dmoj_GI10131, Dmoj_GI22619.
7,8-Dihydroneopterin 3'-triphosphate <=> 7,8-Dihydroneopterin. 7,8-Dihydroneopterin 3'-triphosphate + 3 H2O <=> 7,8-Dihydroneopterin + 3 Orthophosphate (R04620, EC 3.1.3.1). Catalysed by alkaline phosphatase: Dmoj_GI12135, Dmoj_GI12980, Dmoj_GI13179, Dmoj_GI14975, Dmoj_GI19038, Dmoj_GI19888, Dmoj_GI19926, Dmoj_GI21523, Dmoj_GI22009, Dmoj_GI24012.
Dihydropteroate <=> Dihydrofolate. ATP + Dihydropteroate + L-Glutamate <=> ADP + Orthophosphate + Dihydrofolate (R02237, EC 6.3.2.17). Catalysed by folylpolyglutamate synthase: Dmoj_GI15256.
Dihydrofolate <=> Tetrahydrofolate. Tetrahydrofolate + NAD+ <=> Dihydrofolate + NADH + H+ (R00936, EC 1.5.1.3). Catalysed by dihydrofolate reductase: Dmoj_GI23507.
Dihydrofolate <=> Tetrahydrofolate. Tetrahydrofolate + NADP+ <=> Dihydrofolate + NADPH + H+ (R00939, EC 1.5.1.3). Catalysed by dihydrofolate reductase: Dmoj_GI23507.
3-Methyl-2-oxobutanoic acid <=> L-Valine. L-Valine + 2-Oxoglutarate <=> 3-Methyl-2-oxobutanoic acid + L-Glutamate (R01214, EC 2.6.1.42). Catalysed by branched-chain amino acid aminotransferase: Dmoj_GI15251.
(S)-3-Methyl-2-oxopentanoic acid <=> L-Isoleucine. L-Isoleucine + 2-Oxoglutarate <=> (S)-3-Methyl-2-oxopentanoic acid + L-Glutamate (R02199, EC 2.6.1.42). Catalysed by branched-chain amino acid aminotransferase: Dmoj_GI15251.
Dolichyl phosphate D-mannose + [Protein]-L-serine <=> (Man)1 (Ser/Thr)1. Dolichyl phosphate D-mannose + [Protein]-L-serine <=> Dolichyl phosphate + G13027 (R07620, EC 2.4.1.109). Catalysed by dolichyl-phosphate-mannose-protein mannosyltransferase: Dmoj_GI11129, Dmoj_GI11591.
(GalNAc)1 (GlcNAc)1 (Man)1 (Rib-ol)1 (P)2 (Ser/Thr)1 <=> (GalNAc)1 (GlcNAc)1 (Man)1 (Rib-ol)2 (P)3 (Ser/Thr)1. G13093 + CDP-ribitol <=> G13094 + CMP (R12295, EC 2.7.8.-). Catalysed by fukutin-related protein: Dmoj_GI18554.
(GalNAc)1 (GlcNAc)1 (Man)1 (Rib-ol)2 (Xyl)1 (P)3 (Ser/Thr)1 <=> (GalNAc)1 (GlcA)1 (GlcNAc)1 (Man)1 (Rib-ol)2 (Xyl)1 (P)3 (Ser/Thr)1. G13095 + UDP-D-glucuronate <=> G13096 + UDP (R12296, EC 2.4.1.-). Catalysed by beta-1,4-glucuronyltransferase 1: Dmoj_GI18863, Dmoj_GI21341.
D-Glycerate <=> 2-Phospho-D-glycerate. D-Glycerate + ATP <=> 2-Phospho-D-glycerate + ADP (R08572, EC 2.7.1.165). Catalysed by glycerate 2-kinase: Dmoj_GI15550.
L-Glutamate <=> L-Glutamyl-tRNA(Glu). tRNA(Glu) + L-Glutamate + ATP <=> L-Glutamyl-tRNA(Glu) + Diphosphate + AMP (R05578, EC 6.1.1.17). Catalysed by glutamyl-tRNA synthetase: Dmoj_GI16866; bifunctional glutamyl/prolyl-tRNA synthetase: Dmoj_GI23457.
Malonyl-[acp] methyl ester <=> 3-Ketoglutaryl-[acp] methyl ester. Malonyl-[acp] methyl ester + Malonyl-[acyl-carrier protein] <=> 3-Ketoglutaryl-[acp] methyl ester + CO2 + Acyl-carrier protein (R10115, EC 2.3.1.179). Catalysed by 3-oxoacyl-[acyl-carrier-protein] synthase II: Dmoj_GI23365.
Glutaryl-[acp] methyl ester <=> 3-Ketopimeloyl-[acp] methyl ester. Glutaryl-[acp] methyl ester + Malonyl-[acyl-carrier protein] <=> 3-Ketopimeloyl-[acp] methyl ester + CO2 + Acyl-carrier protein (R10119, EC 2.3.1.179). Catalysed by 3-oxoacyl-[acyl-carrier-protein] synthase II: Dmoj_GI23365.
Uridine <=> alpha-D-Ribose 1-phosphate. Uridine + Orthophosphate <=> Uracil + alpha-D-Ribose 1-phosphate (R01876, EC 2.4.2.3). Catalysed by uridine phosphorylase: Dmoj_GI22212, Dmoj_GI22213, Dmoj_GI22215.
Riboflavin <=> FMN. ATP + Riboflavin <=> ADP + FMN (R00549, EC 2.7.1.26). Catalysed by riboflavin kinase: Dmoj_GI22835.
FMN <=> FAD. ATP + FMN <=> Diphosphate + FAD (R00161, EC 2.7.7.2). Catalysed by FAD synthetase: Dmoj_GI16275.
5-Carboxy-2-pentenoyl-CoA <=> (3S)-3-Hydroxyadipyl-CoA. 5-Carboxy-2-pentenoyl-CoA + H2O <=> (3S)-3-Hydroxyadipyl-CoA (R06942, EC 4.2.1.17). Catalysed by enoyl-CoA hydratase: Dmoj_GI20973; enoyl-CoA hydratase / long-chain 3-hydroxyacyl-CoA dehydrogenase: Dmoj_GI17575.
Oxaloacetate <=> L-Aspartate. L-Aspartate + 2-Oxoglutarate <=> Oxaloacetate + L-Glutamate (R00355, EC 2.6.1.1). Catalysed by aspartate aminotransferase, cytoplasmic: Dmoj_GI11671, Dmoj_GI13534, Dmoj_GI18831; aspartate aminotransferase, mitochondrial: Dmoj_GI13682.
Pyruvate <=> L-Alanine. L-Alanine + 2-Oxoglutarate <=> Pyruvate + L-Glutamate (R00258, EC 2.6.1.2). Catalysed by alanine transaminase: Dmoj_GI15248.
7,8-Dihydroneopterin 3'-triphosphate <=> 6-Carboxy-5,6,7,8-tetrahydropterin. 7,8-Dihydroneopterin 3'-triphosphate + H2O <=> 6-Carboxy-5,6,7,8-tetrahydropterin + Acetaldehyde + Triphosphate (R09959, EC 4.1.2.50). Catalysed by 6-pyruvoyltetrahydropterin/6-carboxytetrahydropterin synthase: Dmoj_GI12528.
Acetate <=> Acetyl-CoA. ATP + Acetate + CoA <=> AMP + Diphosphate + Acetyl-CoA (R00235, EC 6.2.1.1). Catalysed by acetyl-CoA synthetase: Dmoj_GI12200.
2-Oxo-3-hydroxy-4-phosphobutanoate <=> O-Phospho-4-hydroxy-L-threonine. O-Phospho-4-hydroxy-L-threonine + 2-Oxoglutarate <=> 2-Oxo-3-hydroxy-4-phosphobutanoate + L-Glutamate (R05085, EC 2.6.1.52). Catalysed by phosphoserine aminotransferase: Dmoj_GI10400.
Pyridoxine phosphate <=> Pyridoxal phosphate. Pyridoxine phosphate + Oxygen <=> Hydrogen peroxide + Pyridoxal phosphate (R00278, EC 1.4.3.5). Catalysed by pyridoxamine 5'-phosphate oxidase: Dmoj_GI24131, Dmoj_GI24132.
Thiamin monophosphate <=> Thiamine. Thiamin monophosphate + H2O <=> Thiamine + Orthophosphate (R02135, EC 3.1.3.1, 3.1.3.2). Catalysed by alkaline phosphatase: Dmoj_GI12135, Dmoj_GI12980, Dmoj_GI13179, Dmoj_GI14975, Dmoj_GI19038, Dmoj_GI19888, Dmoj_GI19926, Dmoj_GI21523, Dmoj_GI22009, Dmoj_GI24012; low molecular weight phosphotyrosine protein phosphatase: Dmoj_GI24419, Dmoj_GI24420, Dmoj_GI24422.
L-Tryptophan <=> Tryptamine. L-Tryptophan <=> Tryptamine + CO2 (R00685, EC 4.1.1.105, 4.1.1.28). Catalysed by aromatic-L-amino-acid/L-tryptophan decarboxylase: Dmoj_GI17235.
[Protein]-L-serine + UDP-N-acetyl-D-galactosamine <=> Tn antigen. UDP-N-acetyl-D-galactosamine + [Protein]-L-serine <=> UDP + Tn antigen (R05907, EC 2.4.1.41). Catalysed by polypeptide N-acetylgalactosaminyltransferase: Dmoj_GI11687, Dmoj_GI12891, Dmoj_GI13183, Dmoj_GI15586, Dmoj_GI19414, Dmoj_GI20058.
Tn antigen <=> Thomsen-Friedenreich antigen. UDP-D-galactose + Tn antigen <=> UDP + Thomsen-Friedenreich antigen (R05908, EC 2.4.1.122). Catalysed by glycoprotein-N-acetylgalactosamine 3-beta-galactosyltransferase: Dmoj_GI11429, Dmoj_GI12057, Dmoj_GI12068, Dmoj_GI12912, Dmoj_GI15728, Dmoj_GI17445, Dmoj_GI17446, Dmoj_GI25533, Dmoj_GI26800.
Amylose <=> Starch (R02110, EC 2.4.1.18). Catalysed by 1,4-alpha-glucan branching enzyme: Dmoj_GI21261.
L-Threonine <=> 2-Oxobutanoate. L-Threonine <=> 2-Oxobutanoate + Ammonia (R00996, EC 4.3.1.19). Catalysed by threonine dehydratase: Dmoj_GI24004.
L-Cystathionine <=> L-Cysteine. L-Cystathionine + H2O <=> L-Cysteine + Ammonia + 2-Oxobutanoate (R01001, EC 4.4.1.1). Catalysed by cystathionine gamma-lyase: Dmoj_GI18710.
7,8-Dihydroneopterin 3'-triphosphate <=> 6-Pyruvoyltetrahydropterin. 7,8-Dihydroneopterin 3'-triphosphate <=> 6-Pyruvoyltetrahydropterin + Triphosphate (R04286, EC 4.2.3.12). Catalysed by 6-pyruvoyltetrahydropterin/6-carboxytetrahydropterin synthase: Dmoj_GI12528.
6-Pyruvoyltetrahydropterin <=> Tetrahydrobiopterin. Tetrahydrobiopterin + 2 NADP+ <=> 6-Pyruvoyltetrahydropterin + 2 NADPH + 2 H+ (R08208, EC 1.1.1.153). Catalysed by sepiapterin reductase: Dmoj_GI14857, Dmoj_GI14858.
L-Tyrosine <=> Tyramine. L-Tyrosine <=> Tyramine + CO2 (R00736, EC 4.1.1.28). Catalysed by aromatic-L-amino-acid/L-tryptophan decarboxylase: Dmoj_GI17235.
(2R)-3-Sulfolactate <=> 3-Sulfopyruvate. (2R)-3-Sulfolactate + NAD+ <=> 3-Sulfopyruvate + NADH + H+ (R07136, EC 1.1.1.37). Catalysed by malate dehydrogenase: Dmoj_GI18261; malate dehydrogenase: Dmoj_GI14636, Dmoj_GI18597, Dmoj_GI18598, Dmoj_GI24757.
N-Acetylornithine <=> L-Ornithine. N-Acetylornithine + H2O <=> Acetate + L-Ornithine (R00669, EC 3.5.1.14). Catalysed by aminoacylase: Dmoj_GI23018, Dmoj_GI23019, Dmoj_GI23020.
L-Aspartate <=> beta-Alanine. L-Aspartate <=> beta-Alanine + CO2 (R00489, EC 4.1.1.11, 4.1.1.15). Catalysed by glutamate decarboxylase: Dmoj_GI11417; sulfinoalanine decarboxylase / aspartate 1-decarboxylase: Dmoj_GI11920, Dmoj_GI18241.
Acetoacetate <=> (R)-3-Hydroxybutanoate. (R)-3-Hydroxybutanoate + NAD+ <=> Acetoacetate + NADH + H+ (R01361, EC 1.1.1.30). Catalysed by 3-hydroxybutyrate dehydrogenase: Dmoj_GI21821.
L-Serine <=> Pyruvate. L-Serine <=> Pyruvate + Ammonia (R00220, EC 4.3.1.19). Catalysed by threonine dehydratase: Dmoj_GI24004.
Spermine <=> 3-Aminopropanal. Spermine + Oxygen + H2O <=> Spermidine + 3-Aminopropanal + Hydrogen peroxide (R09076, EC 1.5.3.16). Catalysed by spermine oxidase: Dmoj_GI12947, Dmoj_GI12948, Dmoj_GI19892, Dmoj_GI19893, Dmoj_GI22532.
3-Aminopropanal <=> beta-Alanine. 3-Aminopropanal + NAD+ + H2O <=> beta-Alanine + NADH + H+ (R00904, EC 1.2.1.3, 1.2.1.5). Catalysed by aldehyde dehydrogenase (NAD+): Dmoj_GI17663, Dmoj_GI18106, Dmoj_GI18107, Dmoj_GI23295; aldehyde dehydrogenase (NAD(P)+): Dmoj_GI19798; aldehyde dehydrogenase family 7 member A1: Dmoj_GI13547.
L-Glutamate + L-Cysteine <=> gamma-L-Glutamyl-L-cysteine. ATP + L-Glutamate + L-Cysteine <=> ADP + Orthophosphate + gamma-L-Glutamyl-L-cysteine (R00894, EC 6.3.2.2). Catalysed by glutamate---cysteine ligase regulatory subunit: Dmoj_GI21925.
Androstenedione <=> Testosterone. Testosterone + NAD+ <=> Androstenedione + NADH + H+ (R01836, EC 1.1.1.239). Catalysed by 17beta-estradiol 17-dehydrogenase / 3alpha(17beta)-hydroxysteroid dehydrogenase (NAD+) / 3-oxoacyl-[acyl-carrier protein] reductase alpha subunit: Dmoj_GI11166.
Testosterone <=> Dihydrotestosterone. Dihydrotestosterone + NADP+ <=> Testosterone + NADPH + H+ (R02497, EC 1.3.1.22). Catalysed by 3-oxo-5-alpha-steroid 4-dehydrogenase 3 / polyprenol reductase: Dmoj_GI17156.
(S)-Malate <=> Pyruvate + CO2. (S)-Malate + NADP+ <=> Pyruvate + CO2 + NADPH + H+ (R00216, EC 1.1.1.40). Catalysed by malate dehydrogenase (oxaloacetate-decarboxylating)(NADP+): Dmoj_GI19011, Dmoj_GI19012, Dmoj_GI23201, Dmoj_GI24244.
[Lipoyl-carrier protein E2]-N6-octanoyl-L-lysine <=> Enzyme N6-(dihydrolipoyl)lysine. [Lipoyl-carrier protein E2]-N6-octanoyl-L-lysine + [Fe-S] cluster scaffold protein carrying a [4Fe-4S]2+ cluster + 2 S-Adenosyl-L-methionine + 2 Reduced [2Fe-2S] ferredoxin + 8 H+ <=> Enzyme N6-(dihydrolipoyl)lysine + [Fe-S] cluster scaffold protein + 2 Hydrogen sulfide + 4 Fe2+ + 2 L-Methionine + 2 5'-Deoxyadenosine + 2 Oxidized [2Fe-2S] ferredoxin (R12423, EC 2.8.1.8). Catalysed by lipoyl synthase: Dmoj_GI13471.
2,5-Dioxopentanoate <=> 2-Oxoglutarate. 2,5-Dioxopentanoate + NADP+ + H2O <=> 2-Oxoglutarate + NADPH + H+ (R00264, EC 1.2.1.3). Catalysed by aldehyde dehydrogenase (NAD+): Dmoj_GI17663, Dmoj_GI18106, Dmoj_GI18107, Dmoj_GI23295.
Phenylpyruvate <=> L-Phenylalanine. L-Phenylalanine + 2-Oxoglutarate <=> Phenylpyruvate + L-Glutamate (R00694, EC 2.6.1.1, 2.6.1.5). Catalysed by tyrosine aminotransferase: Dmoj_GI15439; aspartate aminotransferase, cytoplasmic: Dmoj_GI11671, Dmoj_GI13534, Dmoj_GI18831; aspartate aminotransferase, mitochondrial: Dmoj_GI13682.
L-Glutamate 5-semialdehyde <=> L-Glutamate. L-Glutamate 5-semialdehyde + NADP+ + H2O <=> L-Glutamate + NADPH + H+ (R13148, EC 1.2.1.88). Catalysed by 1-pyrroline-5-carboxylate dehydrogenase: Dmoj_GI11746.
Sarcosine <=> Glycine. Sarcosine + Tetrahydrofolate + Electron-transferring flavoprotein <=> Glycine + 5,10-Methylenetetrahydrofolate + Reduced electron-transferring flavoprotein (R00611, EC 1.5.8.3). Catalysed by sarcosine dehydrogenase: Dmoj_GI23785.
D-Mannose 6-phosphate <=> 3-Deoxy-D-glycero-D-galacto-non-2-ulopyranosonate 9-phosphate. Phosphoenolpyruvate + D-Mannose 6-phosphate + H2O <=> 3-Deoxy-D-glycero-D-galacto-non-2-ulopyranosonate 9-phosphate + Orthophosphate (R11439, EC 2.5.1.132). Catalysed by sialic acid synthase: Dmoj_GI24828.
3-Deoxy-D-glycero-D-galacto-non-2-ulopyranosonate <=> CMP-3-deoxy-D-glycero-D-galacto-non-2-ulopyranosonate. CTP + 3-Deoxy-D-glycero-D-galacto-non-2-ulopyranosonate <=> Diphosphate + CMP-3-deoxy-D-glycero-D-galacto-non-2-ulopyranosonate (R11441, EC 2.7.7.92). Catalysed by N-acylneuraminate/3-deoxy-D-glycero-D-galacto-nononate cytidylyltransferase: Dmoj_GI13380.
UDP-glucuronate <=> UDP-D-xylose. UDP-glucuronate <=> UDP-D-xylose + CO2 (R01384, EC 4.1.1.35). Catalysed by UDP-glucuronate decarboxylase: Dmoj_GI16768.
myo-Inositol <=> D-Glucuronate. myo-Inositol + Oxygen <=> D-Glucuronate + H2O (R01184, EC 1.13.99.1). Catalysed by inositol oxygenase: Dmoj_GI14990.
N-Acylsphingosine <=> Glucosylceramide. UDP-glucose + N-Acylsphingosine <=> UDP + Glucosylceramide (R01497, EC 2.4.1.80). Catalysed by ceramide glucosyltransferase: Dmoj_GI18817.
Betaine aldehyde <=> Betaine. Betaine aldehyde + NAD+ + H2O <=> Betaine + NADH + 2 H+ (R02565, EC 1.2.1.8). Catalysed by aldehyde dehydrogenase family 7 member A1: Dmoj_GI13547.
Betaine aldehyde <=> Betaine. Betaine aldehyde + NADP+ + H2O <=> Betaine + NADPH + 2 H+ (R02566, EC 1.2.1.8). Catalysed by aldehyde dehydrogenase family 7 member A1: Dmoj_GI13547.
Lactosylceramide <=> Globotriaosylceramide. UDP-D-galactose + Lactosylceramide <=> UDP + Globotriaosylceramide (R05960, EC 2.4.1.228). Catalysed by lactosylceramide 4-alpha-galactosyltransferase: Dmoj_GI17430, Dmoj_GI21097, Dmoj_GI21107, Dmoj_GI21149.
Hexadecanoic acid <=> Palmitoyl-CoA. ATP + Hexadecanoic acid + CoA <=> AMP + Palmitoyl-CoA + Diphosphate (R01280, EC 6.2.1.3). Catalysed by long-chain-fatty-acid---CoA ligase: Dmoj_GI12714, Dmoj_GI12736.
Ubiquinone + NADH + H+ => Ubiquinol + NAD+. Ubiquinone + NADH + H+ + 4 H+ <=> Ubiquinol + NAD+ + 4 H+ (R11945, EC 7.1.1.2). Catalysed by NADH dehydrogenase (ubiquinone) Fe-S protein 1: Dmoj_GI14709; NADH dehydrogenase (ubiquinone) Fe-S protein 2: Dmoj_GI10189, Dmoj_GI14091; NADH dehydrogenase (ubiquinone) Fe-S protein 3: Dmoj_GI12345; NADH dehydrogenase (ubiquinone) Fe-S protein 7: Dmoj_GI18637, Dmoj_GI24498; NADH dehydrogenase (ubiquinone) Fe-S protein 8: Dmoj_GI24093; NADH dehydrogenase (ubiquinone) flavoprotein 1: Dmoj_GI13499, Dmoj_GI19938, Dmoj_GI26293; NADH dehydrogenase (ubiquinone) flavoprotein 2: Dmoj_GI12897, Dmoj_GI14890.
Ubiquinone + Succinate <=> Ubiquinol + Fumarate (R13223, EC 1.3.5.1). Catalysed by succinate dehydrogenase (ubiquinone) flavoprotein subunit: Dmoj_GI18459; succinate dehydrogenase (ubiquinone) iron-sulfur subunit: Dmoj_GI14882, Dmoj_GI19303.
(Glc)3 (GlcNAc)2 (Man)9 (PP-Dol)1 + Protein asparagine <=> Dolichyl diphosphate + (Glc)3 (GlcNAc)2 (Man)9 (Asn)1. Protein asparagine + G00008 <=> Dolichyl diphosphate + G00009 (R05976, EC 2.4.99.18). Catalysed by dolichyl-diphosphooligosaccharide---protein glycosyltransferase: Dmoj_GI14454, Dmoj_GI23816; dolichyl-diphosphooligosaccharide---protein glycosyltransferase subunit 1 (ribophorin I): Dmoj_GI10683; dolichyl-diphosphooligosaccharide---protein glycosyltransferase subunit 2 (ribophorin II): Dmoj_GI20443; dolichyl-diphosphooligosaccharide---protein glycosyltransferase subunit DAD1/OST2: Dmoj_GI12966; dolichyl-diphosphooligosaccharide---protein glycosyltransferase subunit DDOST/WBP1: Dmoj_GI21480.
ADP + Orthophosphate <=> ATP + H2O. ATP + H2O <=> ADP + Orthophosphate (R00086, EC 3.6.1.15). Catalysed by nucleoside-triphosphatase: Dmoj_GI11469.
Malonyl-[acyl-carrier protein] + Hexadecanoyl-[acp] <=> 3-Oxostearoyl-[acp]. Hexadecanoyl-[acp] + Malonyl-[acyl-carrier protein] <=> 3-Oxostearoyl-[acp] + Acyl-carrier protein + CO2 (R07762, EC 2.3.1.179, 2.3.1.199). Catalysed by 3-oxoacyl-[acyl-carrier-protein] synthase II: Dmoj_GI23365; elongation of very long chain fatty acids protein 6: Dmoj_GI16709.
Tetradecanoyl-[acp] <=> Tetradecanoic acid. Tetradecanoyl-[acp] + H2O <=> Acyl-carrier protein + Tetradecanoic acid (R08159, EC 3.1.2.14). Catalysed by fatty acid synthase, animal type: Dmoj_GI10509, Dmoj_GI10520, Dmoj_GI23207.
Hexadecanoyl-[acp] <=> Hexadecanoic acid. Hexadecanoyl-[acp] + H2O <=> Acyl-carrier protein + Hexadecanoic acid (R01706, EC 2.3.1.85). Catalysed by fatty acid synthase, animal type: Dmoj_GI10509, Dmoj_GI10520, Dmoj_GI23207.
Hexadecanoic acid <=> Palmitoyl-CoA. Palmitoyl-CoA + H2O <=> CoA + Hexadecanoic acid (R01274, EC 3.1.2.22). Catalysed by palmitoyl-protein thioesterase: Dmoj_GI15083, Dmoj_GI20683.
Palmitoyl-CoA + Retinol <=> CoA + Retinyl palmitate (R02367, EC 2.3.1.76). Catalysed by diacylglycerol O-acyltransferase 1: Dmoj_GI14192.
Retinol <=> Retinal. Retinol + NAD+ <=> Retinal + NADH + H+ (R02124, EC 1.1.1.1, 1.1.1.105). Catalysed by alcohol dehydrogenase: Dmoj_Adh2 (Dmoj_GI17643), Dmoj_Adh1 (Dmoj_GI17644); S-(hydroxymethyl)glutathione dehydrogenase / alcohol dehydrogenase: Dmoj_GI24655; all-trans-retinol dehydrogenase (NAD+): Dmoj_GI11003, Dmoj_GI14832, Dmoj_GI16082, Dmoj_GI17845.
Links Retinol and Retinyl ester. Acyl-CoA + Retinol <=> CoA + Retinyl ester (R02366, EC 2.3.1.76). Catalysed by diacylglycerol O-acyltransferase 1: Dmoj_GI14192.
11-cis-Retinol <=> 11-cis-Retinyl palmitate. Palmitoyl-CoA + 11-cis-Retinol <=> CoA + 11-cis-Retinyl palmitate (R08381, EC 2.3.1.76). Catalysed by diacylglycerol O-acyltransferase 1: Dmoj_GI14192.
Retinol <=> Retinal. Retinol + NADP+ <=> Retinal + NADPH + H+ (R08379, EC 1.1.1.300). Catalysed by dehydrogenase/reductase SDR family member 4: Dmoj_GI11985; retinol dehydrogenase 13: Dmoj_GI24267, Dmoj_GI26682.
CoA <=> Acyl-carrier protein. CoA + Apo-[acyl-carrier protein] <=> Adenosine 3',5'-bisphosphate + Acyl-carrier protein (R01625, EC 2.7.8.-). Catalysed by 4'-phosphopantetheinyl transferase: Dmoj_GI26562.
Malonyl-CoA <=> Very-long-chain 3-oxoacyl-CoA. Very-long-chain acyl-CoA + Malonyl-CoA <=> Very-long-chain 3-oxoacyl-CoA + CO2 + CoA (R10825, EC 2.3.1.199). Catalysed by elongation of very long chain fatty acids protein 6: Dmoj_GI16709; elongation of very long chain fatty acids protein 1: Dmoj_GI19161; elongation of very long chain fatty acids protein 4: Dmoj_GI12398, Dmoj_GI20343, Dmoj_GI20347; elongation of very long chain fatty acids protein 7: Dmoj_GI10223, Dmoj_GI22067, Dmoj_GI22068, Dmoj_GI22070, Dmoj_GI22725, Dmoj_GI23310, Dmoj_GI24279, Dmoj_GI26751.
Acetoacetyl-CoA <=> Acetoacetate. Succinyl-CoA + Acetoacetate <=> Succinate + Acetoacetyl-CoA (R00410, EC 2.8.3.5). Catalysed by 3-oxoacid CoA-transferase: Dmoj_GI13155.
Cholesterol <=> 7-Dehydrocholesterol. Cholesterol + Oxygen + NADH + H+ <=> 7-Dehydrocholesterol + NAD+ + 2 H2O (R11007, EC 1.14.19.21). Catalysed by cholesterol 7-desaturase: Dmoj_GI25582.
Cholesterol <=> 7-Dehydrocholesterol. Cholesterol + Oxygen + NADPH + H+ <=> 7-Dehydrocholesterol + NADP+ + 2 H2O (R11008, EC 1.14.19.21). Catalysed by cholesterol 7-desaturase: Dmoj_GI25582.
beta-Alanine <=> Carnosine. Carnosine + H2O <=> beta-Alanine + L-Histidine (R01166, EC 3.4.13.18). Catalysed by cytosolic nonspecific dipeptidase: Dmoj_GI19613, Dmoj_GI21918, Dmoj_GI26928.
3-Oxopropanoate <=> beta-Alanine. beta-Alanine + 2-Oxoglutarate <=> 3-Oxopropanoate + L-Glutamate (R00908, EC 2.6.1.19). Catalysed by 4-aminobutyrate aminotransferase / (S)-3-amino-2-methylpropionate transaminase: Dmoj_GI13950.
Methylmalonate <=> (R)-Methylmalonyl-CoA. Methylmalonate + CoA + ATP <=> (R)-Methylmalonyl-CoA + AMP + Diphosphate (R03383, EC 6.2.1.-). Catalysed by malonyl-CoA/methylmalonyl-CoA synthetase: Dmoj_GI15946.
Propanoyl-CoA <=> 2-Methylacetoacetyl-CoA. Propanoyl-CoA + Acetyl-CoA <=> CoA + 2-Methylacetoacetyl-CoA (R00927, EC 2.3.1.16). Catalysed by acetyl-CoA acyltransferase 2: Dmoj_GI17721; acetyl-CoA acyltransferase: Dmoj_GI20722.
Propanoyl-CoA <=> Enzyme N6-(S-propyldihydrolipoyl)lysine. Propanoyl-CoA + Enzyme N6-(dihydrolipoyl)lysine <=> CoA + Enzyme N6-(S-propyldihydrolipoyl)lysine (R10998, EC 2.3.1.168). Catalysed by 2-oxoisovalerate dehydrogenase E2 component (dihydrolipoyl transacylase): Dmoj_GI21689.
L-Glutamate <=> L-Glutamine. L-Glutamine + H2O <=> L-Glutamate + Ammonia (R00256, EC 6.3.5.5). Catalysed by carbamoyl-phosphate synthase / aspartate carbamoyltransferase / dihydroorotase: Dmoj_GI15230.
2-Oxoglutaramate <=> 2-Oxoglutarate. 2-Oxoglutaramate + H2O <=> 2-Oxoglutarate + Ammonia (R00269, EC 3.5.1.3). Catalysed by omega-amidase: Dmoj_GI10850, Dmoj_GI24007.
L-Glutamate <=> (S)-1-Pyrroline-5-carboxylate. (S)-1-Pyrroline-5-carboxylate + NAD+ + 2 H2O <=> L-Glutamate + NADH + H+ (R00707, EC 1.2.1.88). Catalysed by 1-pyrroline-5-carboxylate dehydrogenase: Dmoj_GI11746.
2-Oxoglutarate <=> L-Glutamate. L-Glutamate + NAD+ + H2O <=> 2-Oxoglutarate + Ammonia + NADH + H+ (R00243, EC 1.4.1.3). Catalysed by glutamate dehydrogenase (NAD(P)+): Dmoj_GI23212, Dmoj_GI23213.
Glycine + 2-Oxoglutarate <=> Glyoxylate + L-Glutamate. Glycine + H2O + Oxygen <=> Glyoxylate + Ammonia + Hydrogen peroxide (R00366, EC 1.4.3.3). Catalysed by D-amino-acid oxidase: Dmoj_GI23973.
Glyoxylate <=> Glycolate. Glycolate + NADP+ <=> Glyoxylate + NADPH + H+ (R00465, EC 1.1.1.79). Catalysed by glyoxylate/hydroxypyruvate reductase: Dmoj_GI23658, Dmoj_GI26894.
(4R)-4-Hydroxy-2-oxoglutarate <=> L-erythro-4-Hydroxyglutamate. L-erythro-4-Hydroxyglutamate + 2-Oxoglutarate <=> (4R)-4-Hydroxy-2-oxoglutarate + L-Glutamate (R05052, EC 2.6.1.1). Catalysed by aspartate aminotransferase, cytoplasmic: Dmoj_GI11671, Dmoj_GI13534, Dmoj_GI18831; aspartate aminotransferase, mitochondrial: Dmoj_GI13682.
